SRR9222316.asm1 (Gibbons-Lab/2021_microbiome_course_data): Alternate Carbon Metabolism
Organism: an organism or community that the file does not name
93 reactions and 62 genes.
The model file names no subsystems; reactions are grouped by the subsystem or pathway that their identifiers have in BiGG, VMH, KEGG or MetaCyc, so a group may be only a fragment of its pathway.

1. Alpha-amylase (AAMYL)
   1,4-alpha-D-glucan -> Maltohexaose  (cytosol)
   Genes: k141_12_27

2. Amylomaltase (maltohexaose) (AMALT4), EC 2.4.1.25
   Maltose + Maltohexaose -> D-Glucose + Maltoheptaose  (cytosol)
   Genes: k141_76_197

3. Maltodextrin glucosidase (maltoheptaose) (MLTG5), EC 3.2.1.20
   H2O + Maltoheptaose -> D-Glucose + Maltohexaose  (cytosol)
   Genes: k141_65_107

4. Maltodextrin glucosidase (maltohexaose) (MLTG4), EC 3.2.1.20
   H2O + Maltohexaose -> D-Glucose + Maltopentaose  (cytosol)
   Genes: k141_65_107

5. Amylomaltase (maltopentaose) (AMALT3), EC 2.4.1.25
   Maltose + Maltopentaose -> D-Glucose + Maltohexaose  (cytosol)
   Genes: k141_76_197

6. Maltodextrin phosphorylase (maltohexaose) (MLTP2), EC 2.4.1.1
   Maltohexaose + Phosphate <-> D-Glucose 1-phosphate + Maltopentaose  (cytosol)
   Genes: k141_67_195

7. Maltodextrin phosphorylase (maltopentaose) (MLTP1), EC 2.4.1.1
   Maltopentaose + Phosphate <-> D-Glucose 1-phosphate + Maltotetraose  (cytosol)
   Genes: k141_67_195

8. Maltodextrin phosphorylase (maltoheptaose) (MLTP3), EC 2.4.1.1
   Maltoheptaose + Phosphate <-> D-Glucose 1-phosphate + Maltohexaose  (cytosol)
   Genes: k141_67_195

9. Phosphoglucomutase (PGMT), EC 5.4.2.2, 5.4.2.5, 5.4.2.8
   D-Glucose 1-phosphate <-> D-Glucose 6-phosphate  (cytosol)
   Genes: k141_44_94 or k141_67_8 or k141_76_37

10. Amylomaltase (maltotetraose) (AMALT2), EC 2.4.1.25
   Maltose + Maltotetraose -> D-Glucose + Maltopentaose  (cytosol)
   Genes: k141_76_197

11. Maltodextrin glucosidase (maltopentaose) (MLTG3), EC 3.2.1.20, 3.2.1.74
   H2O + Maltopentaose -> D-Glucose + Maltotetraose  (cytosol)
   Genes: k141_65_107

12. Maltodextrin glucosidase (maltotetraose) (MLTG2)
   H2O + Maltotetraose -> D-Glucose + Maltotriose  (cytosol)
   Genes: k141_65_107

13. Amylomaltase (maltotriose) (AMALT1), EC 2.4.1.25
   Maltose + Maltotriose -> D-Glucose + Maltotetraose  (cytosol)
   Genes: k141_76_197

14. Maltodextrin glucosidase (maltotriose) (MLTG1), EC 3.2.1.20
   H2O + Maltotriose -> D-Glucose + Maltose  (cytosol)
   Genes: k141_65_107

15. Maltose trehalose isomerase (MTI), EC 5.4.99.16
   Trehalose <-> Maltose  (cytosol)
   Genes: k141_65_107

16. Arbutin 6-phosphate glucohydrolase (AB6PGH), EC 3.2.1.86
   Arbutin 6-phosphate + H2O -> D-Glucose 6-phosphate + Hydroquinone  (cytosol)
   Genes: k141_25_41 or k141_76_226

17. Alcohol dehydrogenase (methanol) (ALCD1), EC 1.1.1.244
   Methanol + NAD+ <-> Formaldehyde + H+ + NADH  (cytosol)
   Genes: k141_76_148 or k141_76_87 or (k141_76_148 and k141_76_87)

18. Alcohol dehydrogenase (butanol) (ALCD4), EC 1.1.1.-
   Butanol + NAD+ <-> Butanal + H+ + NADH  (cytosol)
   Genes: k141_49_3

19. Aldehyde dehydrogenase (butanal, NAD) (ALDD4)
   Butanal + H2O + NAD+ -> Butyrate (n-C4:0) + 2 H+ + NADH  (cytosol)

20. Acetyl-CoA:butyrate-CoA transferase (BUTCT), EC 2.8.3.8
   Acetyl-CoA + Butyrate (n-C4:0) -> Acetate + Butanoyl-CoA  (cytosol)

21. Aldehyde dehydrogenase (phenylacetaldehyde, NAD) (ALDD19xr), EC 1.2.1.39, 1.2.1.5
   H2O + NAD+ + Phenylacetaldehyde <-> 2 H+ + NADH + Phenylacetic acid  (cytosol)
   Genes: k141_44_80

22. N-acetyl-D-mannosamine kinase (AMANK), EC 2.7.1.60
   N-Acetyl-D-mannosamine + ATP -> N-Acetyl-D-mannosamine 6-phosphate + ADP + H+  (cytosol)
   Genes: k141_44_58

23. N-acetylmannosamine 6-phosphate epimerase (AMANAPEr), EC 5.1.3.9
   N-Acetyl-D-mannosamine 6-phosphate <-> N-Acetyl-D-glucosamine 6-phosphate  (cytosol)

24. N-acetylglucosamine-6-phosphate deacetylase (AGDC), EC 3.5.1.25
   N-Acetyl-D-glucosamine 6-phosphate + H2O -> Acetate + D-Glucosamine 6-phosphate  (cytosol)
   Genes: k141_72_16

25. Glucosamine-6-phosphate deaminase (G6PDA), EC 3.5.99.6
   D-Glucosamine 6-phosphate + H2O -> D-Fructose 6-phosphate + Ammonium  (cytosol)
   Genes: k141_72_48

26. D-fructose 6-phosphate phosphatase (F6PP)
   D-Fructose 6-phosphate + H2O -> D-Fructose + Phosphate  (cytosol)
   Genes: k141_33_42 or k141_67_172 or k141_76_231

27. Hexokinase (D-fructose:ATP) (HEX7), EC 2.7.1.1, 2.7.1.4
   ATP + D-Fructose -> ADP + D-Fructose 6-phosphate + H+  (cytosol)
   Genes: k141_13_23 or k141_44_58

28. Mannitol-1-phosphate 5-dehydrogenase (M1PD), EC 1.1.1.17
   D-Mannitol 1-phosphate + NAD+ <-> D-Fructose 6-phosphate + H+ + NADH  (cytosol)

29. Mannose-6-phosphate isomerase (MAN6PI), EC 5.3.1.8
   D-Mannose 6-phosphate <-> D-Fructose 6-phosphate  (cytosol)
   Genes: k141_13_22 or k141_65_60

30. Sorbitol-6-phosphate dehydrogenase (SBTPD), EC 1.1.1.140
   NAD+ + D-Sorbitol 6-phosphate <-> D-Fructose 6-phosphate + H+ + NADH  (cytosol)
   Genes: k141_32_50

31. L-arabinose isomerase (ARAI), EC 5.3.1.4, 5.3.1.5
   L-Arabinose <-> L-Ribulose  (cytosol)

32. L-ribulokinase (L-ribulose) (RBK_L1), EC 2.7.1.16
   ATP + L-Ribulose -> ADP + H+ + L-Ribulose 5-phosphate  (cytosol)

33. L-ribulose-phosphate 4-epimerase (RBP4E), EC 5.1.3.4
   L-Ribulose 5-phosphate <-> D-Xylulose 5-phosphate  (cytosol)
   Genes: k141_13_83

34. 6-phospho-beta-glucosidase (BGLA1)
   6-Phospho-beta-D-glucosyl-(1,4)-D-glucose + H2O -> D-Glucose 6-phosphate + D-Glucose  (cytosol)
   Genes: k141_25_41 or k141_76_226

35. Diacetylchitobiose-6-phosphate hydrolase (DC6PH)
   Diacetylchitobiose-6-phosphate + H2O -> N-Acetyl-D-glucosamine 6-phosphate + N-Acetyl-D-glucosamine  (cytosol)

36. Deoxyribokinase (DRBK), EC 2.7.1.15
   ATP + Deoxyribose -> 2-Deoxy-D-ribose 5-phosphate + ADP + H+  (cytosol)

37. Deoxyribose-phosphate aldolase (DRPA), EC 4.1.2.4
   2-Deoxy-D-ribose 5-phosphate -> Acetaldehyde + Glyceraldehyde 3-phosphate  (cytosol)
   Genes: k141_76_48

38. Aldehyde dehydrogenase (acetaldehyde, NAD) (ALDD2x), EC 1.2.1.3, 1.2.1.5
   Acetaldehyde + H2O + NAD+ -> Acetate + 2 H+ + NADH  (cytosol)
   Genes: k141_44_80

39. Aldehyde dehydrogenase (acetaldehyde, NADP) (ALDD2y), EC 1.2.1.-, 1.2.1.4, 1.2.1.5
   Acetaldehyde + H2O + NADP+ -> Acetate + 2 H+ + NADPH  (cytosol)
   Genes: k141_32_50 or k141_44_80

40. Glyceraldehyde-3-phosphate phosphatase (GAPP)
   Glyceraldehyde 3-phosphate + H2O -> D-Glyceraldehyde + Phosphate  (cytosol)
   Genes: k141_67_8

41. Alcohol dehydrogenase (glycerol) (ALCD19), EC 1.1.1.21, 1.1.1.72
   D-Glyceraldehyde + H+ + NADH <-> Glycerol + NAD+  (cytosol)
   Genes: k141_44_80 or k141_49_3 or k141_76_148 or k141_76_87

42. Glycerol dehydrogenase (GLYCDx), EC 1.1.1.6
   Glycerol + NAD+ -> Dihydroxyacetone + H+ + NADH  (cytosol)
   Genes: k141_65_115

43. Dihydroxyacetone phosphotransferase (DHAPT), EC 2.7.1.121
   Dihydroxyacetone + Phosphoenolpyruvate -> Dihydroxyacetone phosphate + Pyruvate  (cytosol)
   Genes: (k141_65_118 and k141_65_119) or (k141_44_79 and k141_65_118 and k141_65_119) or (k141_44_78 and k141_44_79 and k141_65_117 and k141_65_118 and k141_65_119)

44. Glycerol-3-phosphate dehydrogenase (NADP) (G3PD2), EC 1.1.1.94
   Glycerol 3-phosphate + NADP+ <-> Dihydroxyacetone phosphate + H+ + NADPH  (cytosol)
   Genes: k141_74_38

45. Tagatose-bisphosphate aldolase (TGBPA), EC 4.1.2.40
   D-Tagatose 1,6-biphosphate <-> Dihydroxyacetone phosphate + Glyceraldehyde 3-phosphate  (cytosol)
   Genes: k141_49_12

46. Methylisocitrate lyase (MCITL2), EC 4.1.3.30
   Methylisocitrate <-> Pyruvate + Succinate  (cytosol)

47. Phosphopentomutase 2 (deoxyribose) (PPM2), EC 5.4.2.7
   2-Deoxy-D-ribose 1-phosphate <-> 2-Deoxy-D-ribose 5-phosphate  (cytosol)
   Genes: k141_76_113

48. D-fructose 1-phosphate phosphatase (F1PP)
   D-Fructose 1-phosphate + H2O -> D-Fructose + Phosphate  (cytosol)
   Genes: k141_33_42 or k141_76_231

49. Beta-fructofuranosidase (FFSD), EC 3.2.1.26
   H2O + Sucrose 6-phosphate -> D-Fructose + D-Glucose 6-phosphate  (cytosol)
   Genes: k141_13_25 or k141_65_20

50. Fructose-1-phosphate kinase (FRUK), EC 2.7.1.56
   ATP + D-Fructose 1-phosphate -> ADP + D-Fructose 1,6-bisphosphate + H+  (cytosol)
   Genes: k141_67_25

51. Glycerol-3-phosphatase (G3PT), EC 3.1.3.2, 3.1.3.21
   Glycerol 3-phosphate + H2O -> Glycerol + Phosphate  (cytosol)
   Genes: k141_44_108 or k141_74_32 or k141_76_231

52. A-galactosidase (melibiose) (GALS3), EC 3.2.1.22
   H2O + Melibiose -> D-Galactose + D-Glucose  (cytosol)

53. Galactokinase (GALKr), EC 2.7.1.6
   ATP + D-Galactose <-> ADP + Alpha-D-Galactose 1-phosphate + H+  (cytosol)
   Genes: k141_18_2 or k141_65_105

54. Galactitol-1-phosphate dehydrogenase (GLTPD), EC 1.1.1.251
   Galactitol 1-phosphate + NAD+ <-> H+ + NADH + D-Tagatose 6-phosphate  (cytosol)

55. Phosphofructokinase (PFK_2), EC 2.7.1.11, 2.7.1.144, 2.7.1.56
   ATP + D-Tagatose 6-phosphate -> ADP + H+ + D-Tagatose 1,6-biphosphate  (cytosol)
   Genes: k141_32_23 or k141_67_25

56. 3-hydroxyadipyl-CoA dehydrogenase (NAD+) (HADPCOADH3), EC 1.1.1.157, 1.1.1.35
   (3S)-3-Hydroxyadipyl-CoA + NAD+ <-> H+ + NADH + 3-Oxoadipyl-CoA  (cytosol)

57. Hydroxypyruvate isomerase (HPYRI), EC 5.3.1.22
   Hydroxypyruvate <-> 2-Hydroxy-3-oxopropanoate  (cytosol)

58. Hydroxypyruvate reductase (NADH) (HPYRRx), EC 1.1.1.26, 1.1.1.29, 1.1.1.81
   H+ + Hydroxypyruvate + NADH -> (R)-Glycerate + NAD+  (cytosol)
   Genes: k141_12_14 or k141_76_8

59. Hydroxypyruvate reductase (NADPH) (HPYRRy), EC 1.1.1.79, 1.1.1.81
   H+ + Hydroxypyruvate + NADPH -> (R)-Glycerate + NADP+  (cytosol)
   Genes: k141_12_14

60. B-galactosidase (LACZ), EC 3.2.1.108, 3.2.1.23
   H2O + Lactose -> D-Galactose + D-Glucose  (cytosol)
   Genes: k141_65_100

61. Lactaldehyde dehydrogenase (LCADi), EC 1.2.1.22
   H2O + L-Lactaldehyde + NAD+ -> 2 H+ + L-Lactate + NADH  (cytosol)
   Genes: k141_44_80

62. Lacaldehyde reductase (S-propane-1,2-diol forming) (LCARS), EC 1.1.1.77
   H+ + L-Lactaldehyde + NADH <-> (S)-Propane-1,2-diol + NAD+  (cytosol)
   Genes: k141_76_148 or k141_76_87 or (k141_76_148 and k141_76_87)

63. Malate decarboxylating oxidoreductase (decarboxylating) (MALDDH), EC 1.1.1.83
   D-Malate + NAD+ -> CO2 + NADH + Pyruvate  (cytosol)
   Genes: k141_32_28

64. 2-Oxobutanoate formate lyase (OBTFL), EC 2.3.1.54
   2-Oxobutanoate + CoA -> Formate + Propanoyl-CoA  (cytosol)
   Genes: k141_19_15 or k141_25_47 or (k141_19_15 and k141_25_47)

65. 2-methylcitrate synthase (MCITS), EC 2.3.3.5
   H2O + Oxaloacetate + Propanoyl-CoA -> 2-Methylcitrate + CoA + H+  (cytosol)
   Genes: k141_44_76

66. 2-methylcitrate dehydratase (MCITD), EC 4.2.1.79
   2-Methylcitrate -> Cis-2-Methylaconitate + H2O  (cytosol)

67. 2-methylisocitrate dehydratase (MICITDr), EC 4.2.1.99
   Cis-2-Methylaconitate + H2O <-> Methylisocitrate  (cytosol)
   Genes: k141_32_25 or k141_44_75

68. Phosphate acetyltransferase (PTA2), EC 2.3.1.222, 2.3.1.8
   Phosphate + Propanoyl-CoA -> CoA + Propanoyl phosphate  (cytosol)
   Genes: k141_67_162

69. Propionate kinase (PPAKr), EC 2.7.2.15
   ADP + Propanoyl phosphate <-> ATP + Propionate (n-C3:0)  (cytosol)
   Genes: k141_74_14

70. Phosphoglycolate phosphatase (PGLYCP), EC 3.1.3.18
   2-Phosphoglycolate + H2O -> Glycolate + Phosphate  (cytosol)
   Genes: k141_67_8

71. Glycolate oxidase (GLYCTO2)
   Glycolate + Ubiquinone-8 -> Glyoxylate + Ubiquinol-8  (cytosol)

72. Glycolate oxidase (GLYCTO4)
   2-Demethylmenaquinone 8 + Glycolate -> 2-Demethylmenaquinol 8 + Glyoxylate  (cytosol)

73. Phosphomannomutase (PMANM), EC 5.4.2.8
   D-Mannose 1-phosphate <-> D-Mannose 6-phosphate  (cytosol)
   Genes: k141_44_101 or k141_44_94 or k141_76_37

74. Mannose 6-phosphate phosphatase (MN6PP)
   H2O + D-Mannose 6-phosphate -> D-Mannose + Phosphate  (cytosol)
   Genes: k141_33_42 or k141_67_172 or k141_67_8 or k141_76_231

75. Hexokinase (D-mannose:ATP) (HEX4), EC 2.7.1.1, 2.7.1.7
   ATP + D-Mannose -> ADP + H+ + D-Mannose 6-phosphate  (cytosol)
   Genes: k141_44_58

76. Propane-1,2-diol:NADP+ 1-oxidoreductase (PPDOy), EC 1.1.1
   H+ + D-Lactaldehyde + NADPH -> (R)-Propane-1,2-diol + NADP+  (cytosol)
   Genes: k141_65_98 or k141_67_67

77. Phosphopentomutase (PPM), EC 5.4.2.2, 5.4.2.7
   Alpha-D-Ribose 1-phosphate <-> Alpha-D-Ribose 5-phosphate  (cytosol)
   Genes: k141_44_94 or k141_76_113 or k141_76_37

78. Ribose 5-phosphate phosphatase (R5PP)
   H2O + Alpha-D-Ribose 5-phosphate -> Phosphate + D-Ribose  (cytosol)
   Genes: k141_33_42 or k141_74_32 or k141_76_231

79. Sucrose hydrolyzing enzyme (SUCR), EC 2.4.1.10, 2.4.1.4, 2.4.1.9, 3.2.1.10, 3.2.1.20, 3.2.1.26, 3.2.1.48
   H2O + Sucrose -> D-Fructose + D-Glucose  (cytosol)
   Genes: k141_13_25 or k141_65_107 or k141_65_20

80. D Tagatose 1 phosphate kinase (TAG1PK)
   ATP + D-Tagatose-1-phosphate -> ADP + 3 H+ + D-Tagatose 1,6-biphosphate  (cytosol)
   Genes: k141_67_25

81. Trehalose-6-phosphate hydrolase (TRE6PH), EC 3.2.1.122, 3.2.1.93
   H2O + Alpha,alpha'-Trehalose 6-phosphate -> D-Glucose 6-phosphate + D-Glucose  (cytosol)
   Genes: k141_49_5 or k141_65_107

82. Alpha,alpha-trehalase (periplasm) (TREHpp), EC 3.2.1.28
   H2O + Trehalose -> 2 D-Glucose  (periplasm)

83. UDP-N-acetyl-D-glucosamine pyrophosphohydrolase (periplasm) (UACGAMPpp), EC 3.6.1.45
   H2O + UDP-N-acetyl-D-glucosamine -> N-Acetyl-D-glucosamine 1-phosphate + 2 H+ + UMP  (periplasm)
   Genes: k141_76_167

84. N-acetyl-D-glucosamine 1-phosphatase (periplasm) (ACGAM1PPpp), EC 3.1.3.10
   N-Acetyl-D-glucosamine 1-phosphate + H2O -> N-Acetyl-D-glucosamine + Phosphate  (periplasm)

85. UDPglucose 4-epimerase (UDPG4E), EC 5.1.3.2
   UDPglucose <-> UDPgalactose  (cytosol)
   Genes: k141_65_103

86. 5-dehydro-D-gluconate reductase (5DGLCNR), EC 1.1.1.69
   5-Dehydro-D-gluconate + H+ + NADPH -> D-Gluconate + NADP+  (cytosol)
   Genes: k141_57_52

87. 5-keto-D-gluconate 5-reductase (5DKGR)
   D-Gluconate + NAD+ <-> 5-Dehydro-D-gluconate + H+ + NADH  (cytosol)

88. Gluconokinase (GNK), EC 2.7.1.12
   ATP + D-Gluconate -> 6-Phospho-D-gluconate + ADP + H+  (cytosol)

89. Phosphogluconate phosphatase (GNP)
   6-Phospho-D-gluconate + H2O -> D-Gluconate + Phosphate  (cytosol)
   Genes: k141_67_8

90. Gamma-glutamyl-gamma aminobutyric acid dehydrogenase (GGGABADr), EC 1.2.1.-
   Gamma-glutamyl-gamma-butyraldehyde + H2O + NADP+ <-> Gamma-glutamyl-gamma aminobutyric acid + 2 H+ + NADPH  (cytosol)
   Genes: k141_44_80

91. Gamma-glutamyl-gamma-aminobutyric acid hydrolase (GGGABAH), EC 3.5.1.94
   Gamma-glutamyl-gamma aminobutyric acid + H2O -> 4-Aminobutanoate + L-Glutamate  (cytosol)
   Genes: k141_67_153

92. Gamma glutamyl putrescine synthase (GGPTRCS), EC 6.3.1.11
   ATP + L-Glutamate + Putrescine -> ADP + Gamma-glutamyl-putrescine + H+ + Phosphate  (cytosol)
   Genes: k141_13_70

93. Gamma glutamyl putrescine oxidase (GGPTRCO)
   Gamma-glutamyl-putrescine + H2O + O2 -> Gamma-glutamyl-gamma-butyraldehyde + Hydrogen peroxide + Ammonium  (cytosol)

Genes: k141_57_52, k141_12_27, k141_25_41, k141_76_226, k141_72_16, k141_76_148, k141_76_87, k141_44_80, k141_49_3, k141_32_50, k141_76_197, k141_44_58, k141_65_118, k141_65_119, k141_44_79, k141_44_78, k141_65_117, k141_76_48, k141_33_42, k141_76_231, k141_67_172, k141_13_25, k141_65_20, k141_67_25, k141_74_38, k141_44_108, k141_74_32, k141_72_48, k141_18_2, k141_65_105, k141_67_8, k141_67_153, k141_13_70, k141_65_115, k141_13_23, k141_12_14, k141_76_8, k141_65_100, k141_32_28, k141_13_22, k141_65_60, k141_44_76, k141_32_25, k141_44_75, k141_65_107, k141_67_195, k141_19_15, k141_25_47, k141_32_23, k141_44_94, k141_76_37, k141_44_101, k141_74_14, k141_65_98, k141_67_67, k141_76_113, k141_67_162, k141_13_83, k141_49_12, k141_49_5, k141_76_167, k141_65_103